Pathway: Sphingolipid metabolism - Rhizobium sp. WYJ-E13
KEGG pathway rhiw00600
Organism: Rhizobium sp. WYJ-E13 (Prokaryotes > Bacteria > Alphaproteobacteria > Rhizobium)
Derived from the reference map by orthology, which does not show that the pathway is active here.
Class: Metabolism > Lipid metabolism

## Reactions
  Digalactosylceramide => Galactosylceramide. Digalactosylceramide + H2O <=> Galactosylceramide + D-Galactose (R04019, EC 3.2.1.22). Catalysed by alpha-galactosidase: KQ933_24075, KQ933_24100, KQ933_25465.
  Sulfatide => Galactosylceramide. Sulfatide + H2O <=> Galactosylceramide + Sulfate (R04856, EC 3.1.6.1). Catalysed by arylsulfatase: KQ933_09520.
  Lactosylceramide => Glucosylceramide. Lactosylceramide + H2O <=> Glucosylceramide + D-Galactose (R03355, EC 3.2.1.23). Catalysed by beta-galactosidase: KQ933_15145, KQ933_17405.
  Gangliotriaosylceramide-II3 sulfate => Lactosylceramide sulfate. Gangliotriaosylceramide-II3 sulfate + H2O <=> Lactosylceramide sulfate + N-Acetyl-D-galactosamine (R12963, EC 3.2.1.52). Catalysed by hexosaminidase: KQ933_17290, KQ933_25920, KQ933_26395.
  Globoside => alpha-D-Galactosyl-(1->4)-beta-D-galactosyl-(1->4)-beta-D-glucosyl-(1<->1)-ceramide. alpha-D-Galactosyl-(1->4)-beta-D-galactosyl-(1->4)-beta-D-glucosyl-(1<->1)-ceramide + N-Acetyl-D-galactosamine <=> Globoside + H2O (R04184, EC 3.2.1.52). Catalysed by hexosaminidase: KQ933_17290, KQ933_25920, KQ933_26395.
  alpha-D-Galactosyl-(1->4)-beta-D-galactosyl-(1->4)-beta-D-glucosyl-(1<->1)-ceramide => Lactosylceramide. alpha-D-Galactosyl-(1->4)-beta-D-galactosyl-(1->4)-beta-D-glucosyl-(1<->1)-ceramide + H2O <=> D-Galactose + Lactosylceramide (R03618, EC 3.2.1.22). Catalysed by alpha-galactosidase: KQ933_24075, KQ933_24100, KQ933_25465.
  N-Acetyl-D-galactosaminyl-(N-acetylneuraminyl)-D-galactosyl-D-glucosylceramide => GM3. N-Acetyl-D-galactosaminyl-(N-acetylneuraminyl)-D-galactosyl-D-glucosylceramide + H2O <=> GM3 + N-Acetyl-D-galactosamine (R04586, EC 3.2.1.52). Catalysed by hexosaminidase: KQ933_17290, KQ933_25920, KQ933_26395.
  GA2 => Lactosylceramide. GA2 + H2O <=> Lactosylceramide + N-Acetyl-D-galactosamine (R03492, EC 3.2.1.52). Catalysed by hexosaminidase: KQ933_17290, KQ933_25920, KQ933_26395.
